SRR9274579.asm1 (Gibbons-Lab/2021_microbiome_course_data): Nitrogen metabolism
Organism: an organism or community that the file does not name
8 reactions and 5 genes.
The model file names no subsystems; reactions are grouped by the subsystem or pathway that their identifiers have in BiGG, VMH, KEGG or MetaCyc, so a group may be only a fragment of its pathway.

- Allantoin + H2O => Allantoate + H+ in the cytosol. Allantoinase (EC 3.5.2.5), encoded by k141_729_10.
- CO2 + H2O <=> Carbonic acid in the cytosol. Carboxylic acid dissociation, encoded by k141_664_69.
- 2 H+ [periplasm] + Nitrite [periplasm] + 3 Ubiquinol-8 [cytosol] => 2 H2O [periplasm] + Ammonium [periplasm] + 3 Ubiquinone-8 [cytosol]. Nitrite Reductase (Ubiquinole-8, periplasm), no gene assigned.
- H2O + 2 H+ + (-)-Ureidoglycolate => CO2 + Glyoxylate + 2 Ammonium in the cytosol. Ureidoglycolate hydrolase (EC 3.5.1.116, 3.5.3.19), no gene assigned.
- ATP + Bicarbonate + Urea <=> ADP + Allophanate + H+ + Phosphate in the cytosol. Urea carboxylase (EC 6.3.4.6), encoded by k141_290_1.
- Allophanate + H2O + 3 H+ => 2 CO2 + 2 Ammonium in the cytosol. Allophanate hydrolase (EC 3.5.1.54), encoded by k141_290_1.
- L-Glutamate + H2O + NAD+ <=> 2-Oxoglutarate + 2 H+ + NADH + Ammonia in the cytosol. Glutamate dehydrogenase (NAD) (EC 1.4.1.2, 1.4.1.3, 1.4.1.4), encoded by k141_32_1.
- 2-Oxoglutarate + 2 Reduced ferredoxin + L-Glutamine + 2 H+ => 2 Oxidized ferredoxin + 2 L-Glutamate in the cytosol. L-glutamate ferredoxin oxidoreductase (EC 1.4.7.1), encoded by k141_768_17.

Genes: k141_729_10, k141_290_1, k141_32_1, k141_768_17, k141_664_69